I49 (AGStecher/OMM12-Resource): pyrimidine ribonucleosides salvage I
Organism: Limosilactobacillus reuteri
22 reactions and 1 gene.

- ATP + Cytidine => H+ + ADP + CMP in the cytosol. ATP:cytidine 5'-phosphotransferase (EC 2.7.1.48), encoded by QQR14479_1. KEGG R00513; MetaNetX MNXR97041.
- UTP + Cytidine => H+ + UDP + CMP in the cytosol. UTP:cytidine 5'-phosphotransferase (EC 2.7.1.48), encoded by QQR14479_1. KEGG R00516; MetaNetX MNXR105173.
- GTP + Cytidine => H+ + GDP + CMP in the cytosol. GTP:cytidine 5'-phosphotransferase (EC 2.7.1.48), encoded by QQR14479_1. KEGG R00517; MetaNetX MNXR97042.
- Cytidine + ITP => H+ + CMP + IDP in the cytosol. ITP:cytidine 5'-phosphotransferase (EC 2.7.1.48), encoded by QQR14479_1. KEGG R00962; MetaNetX MNXR100885.
- Cytidine + dATP => H+ + CMP + dADP in the cytosol. dATP:cytidine 5'-phosphotransferase (EC 2.7.1.48), encoded by QQR14479_1. KEGG R01548; MetaNetX MNXR97172.
- H2O + H+ + Cytidine => NH3 + Uridine in the cytosol. Cytidine aminohydrolase (EC 3.5.4.5, 3.5.4.14), no gene assigned. KEGG R01878; MetaNetX MNXR97039.
- ATP + Uridine => H+ + ADP + UMP in the cytosol. ATP:uridine 5'-phosphotransferase (EC 2.7.1.48), encoded by QQR14479_1. KEGG R00964; MetaNetX MNXR105162.
- UTP + Uridine => H+ + UDP + UMP in the cytosol. UTP:uridine 5'-phosphotransferase (EC 2.7.1.48), encoded by QQR14479_1. KEGG R00967; MetaNetX MNXR105177.
- GTP + Uridine => H+ + UMP + GDP in the cytosol. GTP:uridine 5'-phosphotransferase (EC 2.7.1.48), encoded by QQR14479_1. KEGG R00968; MetaNetX MNXR105163.
- ITP + Uridine => H+ + UMP + IDP in the cytosol. ITP:uridine 5'-phosphotransferase (EC 2.7.1.48), encoded by QQR14479_1. KEGG R00970; MetaNetX MNXR105164.
- Uridine + dATP => H+ + UMP + dADP in the cytosol. dATP:uridine 5'-phosphotransferase (EC 2.7.1.48), encoded by QQR14479_1. KEGG R01549; MetaNetX MNXR97177.
- Uridine + dGTP => H+ + UMP + dGDP in the cytosol. dGTP:uridine 5'-phosphotransferase (EC 2.7.1.48), encoded by QQR14479_1. KEGG R01880; MetaNetX MNXR97351.
- Uridine + TTP => H+ + UMP + dTDP in the cytosol. dTTP:uridine 5'-phosphotransferase (EC 2.7.1.48), encoded by QQR14479_1. KEGG R02097; MetaNetX MNXR97811.
- Uridine + dCTP => H+ + UMP + dCDP in the cytosol. dCTP:uridine 5'-phosphotransferase (EC 2.7.1.48), encoded by QQR14479_1. KEGG R02327; MetaNetX MNXR97206.
- Uridine + dUTP => H+ + UMP + dUDP in the cytosol. dUTP:uridine 5'-phosphotransferase (EC 2.7.1.48), encoded by QQR14479_1. KEGG R02332; MetaNetX MNXR97823.
- Cytidine + dGTP => H+ + CMP + dGDP in the cytosol. dGTP:cytidine 5'-phosphotransferase (EC 2.7.1.48), encoded by QQR14479_1. KEGG R02091; MetaNetX MNXR97326.
- Cytidine + TTP => H+ + CMP + dTDP in the cytosol. dTTP:cytidine 5'-phosphotransferase (EC 2.7.1.48), encoded by QQR14479_1. KEGG R02096; MetaNetX MNXR97808.
- Cytidine + dCTP => H+ + CMP + dCDP in the cytosol. dCTP:cytidine 5'-phosphotransferase (EC 2.7.1.48), encoded by QQR14479_1. KEGG R02371; MetaNetX MNXR97200.
- Cytidine + dUTP => H+ + CMP + dUDP in the cytosol. dUTP:cytidine 5'-phosphotransferase (EC 2.7.1.48), encoded by QQR14479_1. KEGG R02372; MetaNetX MNXR97821.
- H2O + H+ + Deoxycytidine => NH3 + Deoxyuridine in the cytosol. Deoxycytidine aminohydrolase (EC 3.5.4.5, 3.5.4.14), no gene assigned. KEGG R02485; MetaNetX MNXR97207.
- H2O + H+ + 5'-Deoxy-5-fluorocytidine => NH3 + Doxifluridine in the cytosol. 5'-deoxy-5-fluorocytidine aminohydrolase (EC 3.5.4.5, 3.5.4.14), no gene assigned. KEGG R08221; MetaNetX MNXR111785.
- ATP + 5-Fluorouridine => ADP + 5-Fluorouridine monophosphate in the cytosol. ATP:5-fluorouridine 5'-phosphotransferase (EC 2.7.1.48), encoded by QQR14479_1. KEGG R08232; MetaNetX MNXR111792.